AGORA2 Streptococcus agalactiae GB00174: Bile acid metabolism
Organism: Streptococcus agalactiae GB00174
4 reactions and 7 genes.

- 7alpha,12alpha-Dihydroxy-3-oxochol-4-enoate ⇌ H2O + 12alpha-Hydroxy-3-oxochola-4,6-dienoate in the cytosol. 7alpha,12alpha-dihydroxy-3-oxochol-4-enoate hydro-lyase, encoded by WP_000022836.1.
- Glycodeoxycholic Acid + H2O → deoxycholic acid + Glycine + H+ in the extracellular space. Glycodeoxycholate hydrolysis by bile salt hydrolase (EC 3.5.1.24), encoded by QOR44_RS09060 [WP_000842268.1] or SAG0313_RS117000 or QOR44_RS00735 [WP_001231504.1] or WP_001866146.1 or QOR44_RS03605 [WP_001254338.1].
- 3alpha,7alpha,12alpha,24-Tetrahydroxy-5beta-cholestanoyl-CoA + NAD+ ⇌ 3alpha,7alpha,12alpha-trihydroxy-24-oxo-5beta-cholestan-26-oyl-CoA(4-) + H+ + NADH in the cytosol. rxn03289, encoded by SAG0313_RS113160.
- H2O + Taurodeoxycholic acid → deoxycholic acid + Taurine in the extracellular space. Taurodeoxycholate hydrolysis by bile salt hydrolase (EC 3.5.1.24), encoded by WP_001866146.1 or QOR44_RS00735 [WP_001231504.1] or SAG0313_RS117000 or QOR44_RS03605 [WP_001254338.1] or QOR44_RS09060 [WP_000842268.1].